Valine, leucine and isoleucine degradation in Bacillus subtilis subsp. subtilis str. 168
Subsystem of xl1_transposed_filled_constrained (YahyaFarooqi/AntiGEM), a genome-scale metabolic model of Bacillus subtilis subsp. subtilis str. 168. It holds 3 reactions and 4 genes.
The model file names no subsystems; reactions are grouped by the subsystem or pathway that their identifiers have in BiGG, VMH, KEGG or MetaCyc, so a group may be only a fragment of its pathway.

1. 2-oxoisovalerate dehydrogenase (acylating; 4-methyl-2-oxopentaoate), EC 1.2.1.25
   4-Methyl-2-oxopentanoate + CoA + NAD+ <=> CO2 + Isovaleryl-CoA + NADH  (cytosol)
   Genes: bkdAA and bkdAB and bkdB and lpdV

2. 2-oxoisovalerate dehydrogenase (acylating; 3-methyl-2-oxobutanoate), EC 1.2.1.25
   3-Methyl-2-oxobutanoate + CoA + NAD+ => CO2 + Isobutyryl-CoA + NADH  (cytosol)
   Genes: bkdAA and bkdAB and bkdB and lpdV

3. 2-oxoisovalerate dehydrogenase (acylating; 3-methyl-2-oxopentanoate), EC 1.2.1.25
   (S)-3-Methyl-2-oxopentanoate + CoA + NAD+ => 2-Methylbutanoyl-CoA + CO2 + NADH  (cytosol)
   Genes: bkdAA and bkdAB and bkdB and lpdV

Genes: bkdAA, bkdAB, bkdB, lpdV